Valine, leucine and isoleucine degradation in an organism or community that the file does not name
Subsystem of SRR9220014.asm1 (Gibbons-Lab/2021_microbiome_course_data), a genome-scale metabolic model of an organism or community that the file does not name. It holds 12 reactions and 16 genes.
The model file names no subsystems; reactions are grouped by the subsystem or pathway that their identifiers have in BiGG, VMH, KEGG or MetaCyc, so a group may be only a fragment of its pathway.

reaction | equation | compartment | EC | gene rule | PMID
MCCC: Methylcrotonoyl-CoA carboxylase | 3-Methylbut-2-enoyl-CoA + ATP + Bicarbonate → 3-Methylglutaconyl-CoA + ADP + H+ + Phosphate | cytosol | 6.4.1.4 | k141_1709_17 | -
MGCH: Methylglutaconyl-CoA hydratase | 3-Methylglutaconyl-CoA + H2O ⇌ Hydroxymethylglutaryl CoA | cytosol | 4.2.1.18 | k141_1188_15 or k141_1971_279 | -
MCTC_1 | 3-Methylbut-2-enoyl-CoA + ATP + Bicarbonate → 3-Methylglutaconyl-CoA + ADP + Phosphate + H+ | cytosol | - | k141_1756_20 | -
OIVD1r: 2-oxoisovalerate dehydrogenase (acylating; 4-methyl-2-oxopentaoate) | 4-Methyl-2-oxopentanoate + CoA + NAD+ ⇌ CO2 + Isovaleryl-CoA + NADH | cytosol | 1.2.1.25 | (k141_2383_288 and k141_2383_289) or (k141_2383_288 and k141_641_47) or (k141_641_47 and k141_827_26) | -
OIVD2: 2-oxoisovalerate dehydrogenase (acylating; 3-methyl-2-oxobutanoate) | 3-Methyl-2-oxobutanoate + CoA + NAD+ → CO2 + Isobutyryl-CoA + NADH | cytosol | 1.2.1.25 | (k141_2383_288 and k141_2383_289) or (k141_2383_288 and k141_641_47) or (k141_641_47 and k141_827_26) | -
FADE233: R02661 | FAD + Isobutyryl-CoA ⇌ 2-Methylprop-2-enoyl-CoA + FADH2 | cytosol | - | k141_629_275 | -
ECOAH12: 3-hydroxyacyl-CoA dehydratase (3-hydroxyisobutyryl-CoA) (mitochondria) | 2-Methylprop-2-enoyl-CoA + H2O → (S)-3-Hydroxyisobutyryl-CoA | cytosol | 4.2.1.17 | k141_1188_15 or k141_1971_279 or k141_2383_213 | -
OIVD3: 2-oxoisovalerate dehydrogenase (acylating; 3-methyl-2-oxopentanoate) | (S)-3-Methyl-2-oxopentanoate + CoA + NAD+ → 2-Methylbutanoyl-CoA + CO2 + NADH | cytosol | 1.2.1.25 | (k141_2383_288 and k141_2383_289) or (k141_2383_288 and k141_641_47) or (k141_641_47 and k141_827_26) | -
ACOADH1: 2-oxoisovalerate dehydrogenase (acylating; 3-methyl-2-oxopentanoate) | 2-Methylbutanoyl-CoA + FAD → Trans-2-Methylbut-2-enoyl-CoA + FADH2 | cytosol | 1.3.99.3 | k141_629_275 | -
ECOAH9ir: 2 Methylprop 2 enoyl CoA  2 Methylbut 2 enoyl CoA | Trans-2-Methylbut-2-enoyl-CoA + H2O → (S)-3-Hydroxy-2-methylbutyryl-CoA | cytosol | 4.2.1.17 | k141_1188_15 or k141_1971_279 or k141_2383_213 | -
HACD9: 3 hydroxyacyl CoA dehydrogenase  2 Methylacetoacetyl CoA | (S)-3-Hydroxy-2-methylbutyryl-CoA + NAD+ ⇌ 2-Methyl-3-acetoacetyl-CoA + H+ + NADH | cytosol | 1.1.1.178, 1.1.1.35 | k141_123_67 or k141_1756_5 or k141_850_16 | -
MACCOAT: 2-Methylacetyl-CoA thiolase | 2-Methyl-3-acetoacetyl-CoA + CoA → Acetyl-CoA + Propanoyl-CoA | cytosol | 2.3.1.16, 2.3.1.9 | k141_1188_91 or k141_1622_28 or k141_1756_6 | -

Genes: k141_629_275, k141_1188_15, k141_1971_279, k141_2383_213, k141_123_67, k141_1756_5, k141_850_16, k141_1188_91, k141_1622_28, k141_1756_6, k141_1709_17, k141_1756_20, k141_2383_288, k141_2383_289, k141_641_47, k141_827_26